One subsystem of Model Exported from COBRA Toolbox (WalhoutLab/eFPA), a genome-scale metabolic model of an organism or community that the file does not name: 34 reactions and 35 genes.

1. RM00238, EC 2.3.1.9
   2 Acetyl-CoA <-> CoA + Acetoacetyl-CoA  (mitochondrion)
   Genes: T02G5.7 or kat-1

2. RM01975, EC 1.1.1.35
   NADH + H+ + Acetoacetyl-CoA <-> NAD+ + (S)-3-Hydroxybutanoyl-CoA  (mitochondrion)
   Genes: B0272.3 or F54C8.1 or ech-8

3. RM03026, EC 4.2.1.17
   (S)-3-Hydroxybutanoyl-CoA <-> H2O + Crotonoyl-CoA  (mitochondrion)
   Genes: ech-6 or ech-7 or ech-1.2 or ech-1.1 or ech-3

4. RM01175, EC 1.3.8.7, 1.3.8.1
   Butanoyl-CoA + Electron transfer flavoprotein oxidized <-> Crotonoyl-CoA + Electron transfer flavoprotein reduced  (mitochondrion)
   Genes: acdh-7 or acdh-8 or acdh-10 or acdh-1 or acdh-2

5. RM01282, EC 1.3.8.7, 1.3.8.9
   Palmitoyl-CoA (n-C16:0CoA) + Electron transfer flavoprotein oxidized <-> trans-Hexadec-2-enoyl-CoA + Electron transfer flavoprotein reduced  (mitochondrion)
   Genes: acdh-7 or acdh-8 or acdh-10 or acdh-12

6. RM03990, EC 1.3.8.7, 1.3.8.9
   Tetradecanoyl-CoA (n-C14:0CoA) + Electron transfer flavoprotein oxidized <-> trans-Tetradec-2-enoyl-CoA + Electron transfer flavoprotein reduced  (mitochondrion)
   Genes: acdh-7 or acdh-8 or acdh-10 or acdh-12

7. RM03857, EC 1.3.8.7
   Dodecanoyl-CoA (n-C12:0CoA) + Electron transfer flavoprotein oxidized <-> trans-Dodec-2-enoyl-CoA + Electron transfer flavoprotein reduced  (mitochondrion)
   Genes: acdh-7 or acdh-8 or acdh-10

8. RM04754, EC 1.3.8.7
   Decanoyl-CoA (n-C10:0CoA) + Electron transfer flavoprotein oxidized <-> trans-Dec-2-enoyl-CoA + Electron transfer flavoprotein reduced  (mitochondrion)
   Genes: acdh-7 or acdh-8 or acdh-10

9. RM03777, EC 1.3.8.7, 1.3.8.1
   Octanoyl-CoA (n-C8:0CoA) + Electron transfer flavoprotein oxidized <-> trans-Oct-2-enoyl-CoA + Electron transfer flavoprotein reduced  (mitochondrion)
   Genes: acdh-7 or acdh-8 or acdh-10 or acdh-1 or acdh-2

10. RM04751, EC 1.3.8.7, 1.3.8.1
   Hexanoyl-CoA (n-C6:0CoA) + Electron transfer flavoprotein oxidized <-> trans-Hex-2-enoyl-CoA + Electron transfer flavoprotein reduced  (mitochondrion)
   Genes: acdh-7 or acdh-8 or acdh-10 or acdh-1 or acdh-2

11. RC01280, EC 6.2.1.3
   ATP + CoA + Hexadecanoate (n-C16:0) -> AMP + Diphosphate + Palmitoyl-CoA (n-C16:0CoA)  (cytoplasm)
   Genes: acs-2 or acs-3 or acs-4 or acs-5 or acs-13 or acs-15 or acs-17 or acs-18

12. RC01923, EC 2.3.1.21
   Palmitoyl-CoA (n-C16:0CoA) + L-Carnitine -> CoA + L-Palmitoylcarnitine  (cytoplasm)
   Genes: cpt-1 or cpt-3 or cpt-4 or cpt-5 or cpt-6

13. RM01923, EC 2.3.1.21
   CoA + L-Palmitoylcarnitine -> L-Carnitine + Palmitoyl-CoA (n-C16:0CoA)  (mitochondrion)
   Genes: cpt-2

14. RCC0055, EC 6.2.1.3
   ATP + CoA + Dodecanoate (n-C12:0) -> AMP + Diphosphate + Dodecanoyl-CoA (n-C12:0CoA)  (cytoplasm)
   Genes: acs-2 or acs-3 or acs-4 or acs-5 or acs-13 or acs-15 or acs-17 or acs-18

15. RCC0056, EC 6.2.1.3
   ATP + CoA + tetradecanoate (n-C14:0) -> AMP + Diphosphate + Tetradecanoyl-CoA (n-C14:0CoA)  (cytoplasm)
   Genes: acs-2 or acs-3 or acs-4 or acs-5 or acs-13 or acs-15 or acs-17 or acs-18

16. RC01704, EC 1.2.1.48
   NAD+ + H2O + 15-methylhexadecanal <-> 2 H+ + NADH + Fatty acid (C17:iso)  (cytoplasm)
   Genes: alh-4

17. RCC0102, EC 6.2.1.3
   ATP + CoA + Fatty acid (C17:iso) -> AMP + Diphosphate + Fatty acyl (C17:iso) coa  (cytoplasm)
   Genes: acs-2 or acs-3 or acs-4 or acs-5 or acs-13 or acs-15 or acs-17 or acs-18

18. RCC0101, EC 6.2.1.3
   ATP + CoA + Fatty acid (C15:iso) -> AMP + Diphosphate + Fatty acyl (C15:iso) coa  (cytoplasm)
   Genes: acs-2 or acs-3 or acs-4 or acs-5 or acs-13 or acs-15 or acs-17 or acs-18

19. RC01998, EC 1.1.1.192
   2 NAD+ + H2O + hydroxy alkyl chain <-> 3 H+ + 2 NADH + R total 7  (cytoplasm)
   Genes: fard-1

20. RCC0127, EC 6.2.1.3
   ATP + CoA + R total 6 -> AMP + Diphosphate + R total 6 Coenzyme A  (cytoplasm)
   Genes: acs-2 or acs-3 or acs-4 or acs-5 or acs-13 or acs-15 or acs-17 or acs-18

21. RCC0128, EC 6.2.1.3
   ATP + CoA + R total -> AMP + Diphosphate + R total Coenzyme A  (cytoplasm)
   Genes: acs-2 or acs-3 or acs-4 or acs-5 or acs-13 or acs-15 or acs-17 or acs-18

22. RCC0129, EC 6.2.1.3
   ATP + CoA + R total 3 position -> AMP + Diphosphate + R total 3 Coenzyme A  (cytoplasm)
   Genes: acs-2 or acs-3 or acs-4 or acs-5 or acs-13 or acs-15 or acs-17 or acs-18

23. RC00238, EC 2.3.1.9
   2 Acetyl-CoA <-> CoA + Acetoacetyl-CoA  (cytoplasm)
   Genes: T02G5.7

24. RC01975, EC 1.1.1.35
   H+ + NADH + Acetoacetyl-CoA <-> NAD+ + (S)-3-Hydroxybutanoyl-CoA  (cytoplasm)
   Genes: F54C8.1 or ech-8 or ech-9 or hacd-1

25. RCC0130, EC 6.2.1.3
   ATP + CoA + Vaccenic acid -> AMP + Diphosphate + Vaccenyl coenzyme A  (cytoplasm)
   Genes: acs-2 or acs-3 or acs-4 or acs-5 or acs-13 or acs-15 or acs-17 or acs-18

26. RCC0147, EC 6.2.1.3
   ATP + CoA + Palmitoleic acid -> AMP + Diphosphate + Palmitoleyl-coA  (cytoplasm)
   Genes: acs-2 or acs-3 or acs-4 or acs-5 or acs-13 or acs-15 or acs-17 or acs-18

27. RCC0148, EC 6.2.1.3
   ATP + CoA + cis-9,10-methylenehexadecanoic acid -> AMP + Diphosphate + cis-9,10-methylenehexadecanoyl coa  (cytoplasm)
   Genes: acs-2 or acs-3 or acs-4 or acs-5 or acs-13 or acs-15 or acs-17 or acs-18

28. RCC0149, EC 6.2.1.3
   ATP + CoA + cis-11,12-methyleneoctadecanoic acid -> AMP + Diphosphate + cis-11,12-methyleneoctadecanoyl coa  (cytoplasm)
   Genes: acs-2 or acs-3 or acs-4 or acs-5 or acs-13 or acs-15 or acs-17 or acs-18

29. RCC0150, EC 6.2.1.3
   ATP + CoA + R total 2 position -> AMP + Diphosphate + R total 2 coenzyme A  (cytoplasm)
   Genes: acs-2 or acs-3 or acs-4 or acs-5 or acs-13 or acs-15 or acs-17 or acs-18

30. RCC0151, EC 6.2.1.3
   ATP + CoA + R total 4 position -> AMP + Diphosphate + R total 4 coenzyme A  (cytoplasm)
   Genes: acs-2 or acs-3 or acs-4 or acs-5 or acs-13 or acs-15 or acs-17 or acs-18

31. RCC0152, EC 6.2.1.3
   ATP + CoA + R total 5 position -> AMP + Diphosphate + R total 5 coenzyme A  (cytoplasm)
   Genes: acs-2 or acs-3 or acs-4 or acs-5 or acs-13 or acs-15 or acs-17 or acs-18

32. DMN0030
   Palmitoleic acid ->  (cytoplasm)
   Genes: NA

33. DMN0031
   cis-9,10-methylenehexadecanoic acid ->  (cytoplasm)
   Genes: NA

34. DMN0032
   cis-11,12-methyleneoctadecanoic acid ->  (cytoplasm)
   Genes: NA

Genes: T02G5.7, kat-1, ech-6, ech-7, ech-1.2, ech-1.1, ech-3, B0272.3, F54C8.1, ech-8, acs-2, acs-3, acs-4, acs-5, acs-13, acs-15, acs-17, acs-18, acdh-7, acdh-8, acdh-10, acdh-12, acdh-1, acdh-2, cpt-2, cpt-1, cpt-3, cpt-4, cpt-5, cpt-6, alh-4, fard-1, ech-9, hacd-1, NA

Subsystem: Fatty acid metabolism